sergej_iAOP358 (behzadk/ParaGEM): Folate biosynthesis
Organism: an organism or community that the file does not name
5 reactions.
The model file names no subsystems; reactions are grouped by the subsystem or pathway that their identifiers have in BiGG, VMH, KEGG or MetaCyc, so a group may be only a fragment of its pathway.

1. 2-Amino-4-hydroxy-6-(erythro-1,2,3-trihydroxypropyl) (rxn03167), EC 3.1.3.1
   3 H2O + 7,8-Dihydroneopterin 3'-triphosphate -> 3 Phosphate + 3 H+ + Dihydroneopterin  (cytosol)

2. 2-Amino-4-hydroxy-6-(D-erythro-1,2,3-trihydroxypropyl)-7,8- (rxn02504), EC 4.1.2.25
   Dihydroneopterin <-> Glycolaldehyde + 6-hydroxymethyl dihydropterin  (cytosol)

3. ATP:2-amino-4-hydroxy-6-hydroxymethyl-7,8-dihydropteridine (rxn02503), EC 2.7.6.3
   ATP + 6-hydroxymethyl dihydropterin <-> AMP + 2-Amino-4-hydroxy-6-hydroxymethyl-7-8-dihydropteridinediphosphate  (cytosol)

4. 2-Amino-4-hydroxy-6-hydroxymethyl-7,8-dihydropteridine- (rxn02201), EC 2.5.1.15
   ABEE + 2-Amino-4-hydroxy-6-hydroxymethyl-7-8-dihydropteridinediphosphate -> PPi + Dihydropteroate  (cytosol)

5. 7,8-dihydropteroate:L-glutamate ligase (ADP-forming) (rxn01603), EC 6.3.2.12, 6.3.2.17
   ATP + L-Glutamate + Dihydropteroate -> ADP + Phosphate + H+ + Dihydrofolate  (cytosol)